One subsystem of Path2Models BMID000000140431, a genome-scale metabolic model of Hydrogenobaculum sp. SN: 2 reactions and 4 genes.
The model assigns no subsystems; reactions are grouped by the KEGG pathway of their KEGG reaction, so a group may be only a fragment of its pathway. Arrows are two-way because the pipeline did not curate directions.

1. acyl-CoA:1-acyl-sn-glycerol-3-phosphate 2-O-acyltransferase, EC 2.3.1.51
   a 1,2-diacylglycerol-3-phosphate + CoA <-> 1-acyl-sn-glycerol 3-phosphate + acyl-CoA  (intracellular)
   Genes: HydSN_0433 or HydSN_0711
   KEGG R02241

2. acyl-CoA:sn-glycerol-3-phosphate 1-O-acyltransferase, EC 2.3.1.15
   CoA + 1-acyl-sn-glycerol 3-phosphate <-> acyl-CoA + sn-glycerol 3-phosphate(2-)  (intracellular)
   Genes: HydSN_0242 or HydSN_1216
   KEGG R00851

Subsystem: Glycerolipid metabolism